P. pastoris model iMT1026 v3 (edkerk/pcSecYeastSpecies): Sterol Metabolism
Organism: Komagataella phaffii GS115
53 reactions and 70 genes.

- H2O + Dehydrodolichol diphosphate -> Diphosphate + Dehydrodolichol in the cytoplasm. Dehydrodolichol-PP phosphatase, encoded by PAS_chr3_0198 or PAS_chr1-1_0498.
- H+ + NADPH + Dehydrodolichol <-> NADP + Dolichol in the cytoplasm. Dehydrodolichol saturase, encoded by PAS_chr1-4_0673.
- H2O + Phosphatidylcholine, yeast-specific -> H+ + Average fatty acid + 1-Acyl-sn-glycerol-3-phosphocholine, yeast-specific in the extracellular. phospholipase B (phosphatidylcholine), yeast-specific (extracellular) (EC 3.1.1.4), encoded by PAS_chr4_0153 or PAS_chr2-1_0466.
- NAD+ + L-Sorbitol -> H+ + NADH + L-Sorbose in the cytoplasm. L-sorbitol dehydrogenase (L-sorbose-producing) (EC 1.1.1.14), encoded by PAS_chr1-1_0490.
- H+ + D-Glucose + NADPH -> NADP + D-Sorbitol in the cytoplasm. D-sorbitol reductase (EC 1.1.1.21), encoded by PAS_chr3_0744.
- NAD+ + D-Sorbitol -> H+ + NADH + D-Fructose in the cytoplasm. D-sorbitol dehydrogenase (D-fructose producing) (EC 1.1.1.14), encoded by PAS_chr1-1_0490.
- H2O + Pyridoxal 5'-phosphate -> Phosphate + Pyridoxal in the cytoplasm. pyridoxal phosphatase, encoded by PAS_chr1-4_0144 or PAS_chr2-1_0273.
- H2O + CO2 <-> H+ + Bicarbonate in the mitochondrion. HCO3 equilibration reaction (EC 4.2.1.1), no gene assigned.
- H+ [extracellular] + L-Lysine [extracellular] <-> H+ [cytoplasm] + L-Lysine [cytoplasm]. L-lysine reversible transport via proton symport, encoded by PAS_chr1-1_0030 or PAS_chr1-1_0341.
- H+ [extracellular] + L-Malate [extracellular] <-> H+ [cytoplasm] + L-Malate [cytoplasm]. L-malate reversible transport via proton symport, no gene assigned.
- H+ [extracellular] + Maltose [extracellular] -> H+ [cytoplasm] + Maltose [cytoplasm]. maltose transport in via proton symport, encoded by PAS_chr4_0011.
- Fumarate + (S)-Dihydroorotate -> Succinate + Orotate in the cytoplasm. Fumarate dependent DHORD (EC 1.3.98.1), encoded by PAS_chr2-2_0021.
- NAD+ + BDOH <-> H+ + NADH + (R)-Acetoin in the cytoplasm. (R,R)-butanediol dehydrogenase (EC 1.1.1.4), encoded by PAS_chr1-1_0490.
- beta-D-glucose 6-phosphate <-> D-Fructose 6-phosphate in the cytoplasm. Glucose-6-phosphate isomerase (EC 5.3.1.9), encoded by PAS_chr3_0456.
- ATP + D-Fructose 6-phosphate -> H+ + ADP + D-Fructose 1,6-bisphosphate in the cytoplasm. phosphofructokinase (EC 2.7.1.11), encoded by PAS_chr1-4_0047 and PAS_chr2-1_0402.
- ATP + 1D-myo-Inositol 1,3,4,5,6-pentakisphosphate -> ADP + H+ + myo-Inositol hexakisphosphate in the nucleus. inositol-1,3,4,5,6-pentakisphosphate 2-kinase, nuclear, encoded by PAS_chr3_0630.
- H2O + 1-Phosphatidyl-1D-myo-inositol 3,5-bisphosphate -> Phosphate + 1-Phosphatidyl-1D-myo-inositol 3-phosphate in the cytoplasm. 1-phosphatidylinositol-3,5-bisphosphate 5-phosphatase, yeast-specific, encoded by PAS_chr1-4_0617 or PAS_chr2-1_0178.
- Diphosphate + UDP-D-galacturonate <-> H+ + UTP + 1-Phospho-alpha-D-galacturonate in the cytoplasm. UTP:1-Phospho-alpha-D-galacturonate uridylyltransferase (EC 2.7.7.-), encoded by PAS_chr2-1_0512.
- L-Arginyl-tRNA(Arg) + Protein -> tRNA(Arg) + L-Arginyl-protein in the cytoplasm. L-Arginyl-tRNA:protein arginyltransferase (EC 2.3.2.8), encoded by PAS_chr4_0401.
- Lipoamide + 2-Methyl-1-hydroxybutyl-ThPP -> 2 H+ + Thiamine diphosphate + [Dihydrolipoyllysine-residue (2-methylpropanoyl)transferase] S-(2-methylbutanoyl)dihydrolipoyllysine in the mitochondrion. 3-methyl-2-oxobutanoate dehydrogenase (2-methylpropanoyl-transferring) (EC 1.2.4.4), no gene assigned.
- ATP + L-Asparagine + tRNA(Asn) -> Diphosphate + AMP + L-Asparaginyl-tRNA(Asn) in the mitochondrion. asparaginyl-tRNA synthetase, miotchondrial (EC 6.1.1.22), encoded by PAS_chr1-1_0392.
- L-Aspartate + Carbamoyl phosphate -> H+ + Phosphate + N-Carbamoyl-L-aspartate in the cytoplasm. aspartate carbamoyltransferase (EC 2.1.3.2), encoded by PAS_chr2-2_0142.
- ATP + L-Aspartate -> ADP + 4-Phospho-L-aspartate in the cytoplasm. aspartate kinase, irreversible (EC 2.7.2.4), encoded by PAS_chr4_0150.
- 2-Oxoglutarate + L-Aspartate <-> L-Glutamate + Oxaloacetate in the cytoplasm. aspartate transaminase (EC 2.6.1.1), encoded by PAS_chr4_0974.
- Ammonium + L-Glutamate + ATP -> H+ + Phosphate + L-Glutamine + ADP in the cytoplasm. glutamine synthetase (EC 6.3.1.2), encoded by PAS_chr4_0785.
- H2O + L-Glutamine + ATP + L-Aspartate -> Diphosphate + H+ + L-Glutamate + AMP + L-Asparagine in the cytoplasm. asparagine synthase (glutamine-hydrolysing) (EC 6.3.5.4), encoded by PAS_chr3_0675 or PAS_chr3_0199.
- ATP + L-Asparagine + tRNA(Asn) -> Diphosphate + AMP + L-Asparaginyl-tRNA(Asn) in the cytoplasm. Asparaginyl-tRNA synthetase (EC 6.1.1.22), encoded by PAS_chr1-1_0390.
- H+ + L-Glutamate + NADPH + L-2-Aminoadipate 6-semialdehyde <-> H2O + NADP + L-Saccharopine in the cytoplasm. saccharopine dehydrogenase (NADP, L-glutamate forming) (EC 1.5.1.10), encoded by PAS_chr3_0528.
- L-Glutamine + 5-[(5-phospho-1-deoxyribulos-1-ylamino)methylideneamino]-1-(5-phosphoribosyl)imidazole-4-carboxamide -> H+ + L-Glutamate + D-erythro-1-(Imidazol-4-yl)glycerol 3-phosphate + 5-Amino-1-(5-Phospho-D-ribosyl)imidazole-4-carboxamide in the cytoplasm. Imidazole-glycerol-3-phosphate synthase (EC 2.4.2.-), encoded by PAS_chr4_0703.
- 2-Oxoglutarate + L-Aspartate <-> L-Glutamate + Oxaloacetate in the mitochondrion. aspartate transaminase (EC 2.6.1.1), encoded by PAS_chr1-1_0200.
- H2O + Oxaloacetate + Propanoyl-CoA -> H+ + CoA + 2-Methylcitrate in the mitochondrion. 2-methylcitrate synthase (EC 2.3.3.5), encoded by PAS_chr1-1_0475.
- 2-Oxoglutarate + L-Aspartate <-> Oxaloacetate + L-Glutamate in the peroxisome. aspartate transaminase, peroxisomal (EC 2.6.1.1), encoded by PAS_chr4_0974.
- 1,2-Diacylglycerol, yeast-specific + CDP-choline -> H+ + CMP + Phosphatidylcholine, yeast-specific in the cytoplasm. diacylglycerol cholinephosphotransferase, yeast-specific (EC 2.7.8.2), encoded by PAS_chr2-2_0357.
- H2O + Phosphatidylcholine, yeast-specific -> H+ + Choline + Phosphatidate, yeast-specific in the cytoplasm. phospholipase D, yeast-specific (EC 3.1.4.4), encoded by PAS_chr3_0646.
- H2O [cytoplasm] + ATP [cytoplasm] + Tetradecanoyl-CoA [cytoplasm] -> H+ [cytoplasm] + Phosphate [cytoplasm] + ADP [cytoplasm] + Tetradecanoyl-CoA [peroxisome]. fatty acid peroxisomal transport via ABC system, encoded by PAS_chr3_0822 or PAS_chr2-2_0272.
- H2O [cytoplasm] <-> H2O [peroxisome]. H2O transport, peroxisomal, no gene assigned.
- H2O [cytoplasm] <-> H2O [vacuole]. H2O transport, vacuolar, no gene assigned.
- ATP + 2-Amino-4-hydroxy-6-hydroxymethyl-7,8-dihydropteridine -> H+ + AMP + 2-Amino-4-hydroxy-6-hydroxymethyl-7,8-dihydropteridine diphosphate in the mitochondrion. 2-amino-4-hydroxy-6-hydroxymethyldihydropteridine diphosphokinase, mitochondrial (EC 2.7.6.3), encoded by PAS_chr2-2_0302.
- H+ + NADPH + Glyoxylate <-> NADP + Glycolate in the cytoplasm. glycolate oxidase (EC 1.1.1.26), encoded by PAS_chr4_0593.
- (S)-2,3-Epoxysqualene -> Lanosterol in the cytoplasm. lanosterol synthase (EC 5.4.99.7), encoded by PAS_chr2-1_0391.
- Phosphate + Deoxyadenosine <-> Adenine + 2-Deoxy-D-ribose 1-phosphate in the cytoplasm. purine-nucleoside phosphorylase (Deoxyadenosine) (EC 2.4.2.1), encoded by PAS_chr1-1_0132.
- alpha-D-Ribose 5-phosphate <-> D-Ribulose 5-phosphate in the cytoplasm. ribose-5-phosphate isomerase (EC 5.3.1.6), encoded by PAS_chr4_0212 or PAS_chr4_0213.
- D-Ribulose 5-phosphate -> H+ + Formate + 3,4-dihydroxy-2-butanone 4-phosphate in the cytoplasm. 3,4-Dihydroxy-2-butanone-4-phosphate synthase (EC 4.1.99.12), encoded by PAS_chr3_0167.
- D-Ribulose 5-phosphate <-> D-Xylulose 5-phosphate in the cytoplasm. ribulose 5-phosphate 3-epimerase (EC 5.1.3.1), encoded by AT250_GQ_6803479 or AT250_GQ_6804502.
- ATP + D-Xylulose -> H+ + ADP + D-Xylulose 5-phosphate in the cytoplasm. xylulokinase (EC 2.7.1.17), encoded by PAS_chr1-1_0280.
- L-Alanine + Glyoxylate -> Pyruvate + Glycine in the cytoplasm. Alanine glyoxylate aminotransferase (irreversible) (EC 2.6.1.44), encoded by PAS_chr4_0416.
- H+ + NADH + Acetaldehyde -> NAD+ + Ethanol in the mitochondrion. alcohol dehydrogenase, reverse rxn (acetaldehyde -> ethanol), mitochondrial (EC 1.1.1.1), encoded by PAS_chr2-1_0472.
- Glycerol 3-phosphate + Average acyl-CoA -> CoA + 1-Acyl-sn-glycerol 3-phosphate in the cytoplasm. glycerol 3-phosphate acyltransferase (glycerol 3-phosphate), yeast-specific (EC 2.3.1.15), encoded by PAS_chr1-3_0081 or PAS_chr3_0073.
- H2O + NAD+ + 3-Aminopropanal -> 2 H+ + NADH + beta-Alanine in the cytoplasm. aldehyde dehydrogenase (3-aminopropanal, NAD) (EC 1.2.1.3), encoded by PAS_chr2-1_0453.
- 2 H+ + H2O2 + 2 Ferrocytochrome C -> 2 H2O + 2 Ferricytochrome c in the mitochondrion. Cytochrome c peroxidase, mitochondrial (EC 1.11.1.5), encoded by PAS_chr2-2_0127 or PAS_chr2-1_0115 or PAS_chr4_0018.
- 2 Ferricytochrome c [mitochondrion] + L-Lactate [cytoplasm] -> 2 H+ [cytoplasm] + 2 Ferrocytochrome C [mitochondrion] + Pyruvate [cytoplasm]. L-Lactate dehydrogenase, cytosolic/mitochondrial (EC 1.1.2.3), encoded by PAS_chr4_0018 or PAS_chr4_0272.
- 8 H+ [mitochondrion] + 4 Ferrocytochrome C [mitochondrion] + Oxygen [mitochondrion] -> 2 H2O [mitochondrion] + 4 Ferricytochrome c [mitochondrion] + 4 H+ [mitochondrial membrane]. cytochrome c oxidase, mitochondrial (EC 1.9.3.1), encoded by PAS_chr3_0824 and PAS_chr3_0615 and PAS_chr2-1_0363 and PAS_chr4_0422 and PAS_chr2-2_0266 and PAS_chr2-1_0115 and PAS_chr2-1_0226 and PAS_chr2-1_0344 and PAS_chr2-2_0092 and PAS_chr3_0428 and PAS_chr3_0745 and PAS_chr4_0449 and PAS_chr4_0744 and PAS_chr4_0018.
- 2 Ferricytochrome c [mitochondrion] + D-Lactate [cytoplasm] -> 2 H+ [cytoplasm] + 2 Ferrocytochrome C [mitochondrion] + Pyruvate [cytoplasm]. D-lactate dehydrogenase, cytosolic/mitochondrial (EC 1.1.2.3), encoded by PAS_chr4_0272 or PAS_chr4_0018 or PAS_chr4_0018 or PAS_chr3_1021 or PAS_chr3_0674.